Pentose and glucuronate interconversions in an organism or community that the file does not name
Subsystem of Mergem of iBsu1103v2 translated to bigg (mergem v1.1.0) (felipeg210303/Bacillus_GEMs_Paper), a genome-scale metabolic model of an organism or community that the file does not name. It holds 6 reactions and 6 genes.
The model file names no subsystems; reactions are grouped by the subsystem or pathway that their identifiers have in BiGG, VMH, KEGG or MetaCyc, so a group may be only a fragment of its pathway.

1. 5-Dehydro-4-deoxy-D-glucuronate ketol-isomerase, EC 5.3.1.17
   5-Dehydro-4-deoxy-D-glucuronate_C6H7O6 <-> 2,5-Diketo-3-deoxy-D-gluconate_C6H7O6  (cytosol)
   Genes: peg.2218

2. ATP:L-rhamnulose 1-phosphotransferase, EC 2.7.1.5
   ATP_C10H13N5O13P3 + L-Lyxulose_C5H10O5 <-> ADP_C10H13N5O10P2 + L-Xylulose 1-phosphate  (cytosol)
   Genes: peg.3123

3. ATPD-ribulose 5-phosphotransferase, EC 2.7.1.16
   ATP_C10H13N5O13P3 + D-Ribulose_C5H10O5 <-> ADP_C10H13N5O10P2 + D-Ribulose5-phosphate_C5H10O8P  (cytosol)
   Genes: peg.2882

4. D-Lyxose ketol-isomerase, EC 5.3.1.15
   D-Lyxulose_C5H10O5 <-> D-Lyxose  (cytosol)
   Genes: peg.420

5. L-Arabitol:NAD+ 1-oxidoreductase, EC 1.1.1.21
   NAD_C21H26N7O14P2 + L-Lyxitol_C5H12O5 <-> NADH_C21H27N7O14P2 + H+_H + L-Arabinose  (cytosol)
   Genes: GROWMATCH

6. L-Arabinose ketol-isomerase, EC 5.3.1.4
   L-Arabinose <-> L-Ribulose_C5H10O5  (cytosol)
   Genes: peg.2883

Genes: peg.2218, peg.3123, peg.420, GROWMATCH, peg.2883, peg.2882